A KEGG organism pathway
Organism: Borrelia hermsii DAH (Prokaryotes > Bacteria > Spirochaetota > Borrelia)
Derived from the reference map by orthology, which does not show that the pathway is active here.

## Reaction sequence 1 (genes listed for only part of it)
Step 1: alpha-D-Glucose => alpha-D-Glucose 6-phosphate. Reaction R01786 or R02189. No gene is listed for this step.
Step 2: alpha-D-Glucose 6-phosphate => D-Glucose 1-phosphate. D-Glucose 1-phosphate <=> alpha-D-Glucose 6-phosphate (R00959, EC 5.4.2.2). Catalysed by phosphoglucomutase: BH0004.
Step 3: D-Glucose 1-phosphate => UDP-glucose. UTP + D-Glucose 1-phosphate <=> Diphosphate + UDP-glucose (R00289, EC 2.7.7.9). Catalysed by UTP--glucose-1-phosphate uridylyltransferase: BH0003, BH0207.

## Reaction sequence 2 (genes listed for only part of it)
Step 1: D-Fructose 6-phosphate <=> D-Mannose 6-phosphate. D-Mannose 6-phosphate <=> D-Fructose 6-phosphate (R00772, EC 5.3.1.8). Catalysed by mannose-6-phosphate isomerase: BH0407.
Step 2: D-Mannose 6-phosphate <=> D-Mannose 1-phosphate (R01818, EC 5.4.2.8). Catalysed by phosphomannomutase: BH0835.
Step 3: D-Mannose 1-phosphate => GDP-mannose. Reaction R00885. No gene is listed for this step.

## Further reactions
  UDP-N-acetyl-alpha-D-glucosamine => UDP-N-acetyl-3-(1-carboxyvinyl)-D-glucosamine. Phosphoenolpyruvate + UDP-N-acetyl-alpha-D-glucosamine <=> UDP-N-acetyl-3-(1-carboxyvinyl)-D-glucosamine + Orthophosphate (R00660, EC 2.5.1.7). Catalysed by UDP-N-acetylglucosamine 1-carboxyvinyltransferase: BH0472.
  UDP-N-acetyl-3-(1-carboxyvinyl)-D-glucosamine => UDP-N-acetylmuramate. UDP-N-acetylmuramate + NAD+ <=> UDP-N-acetyl-3-(1-carboxyvinyl)-D-glucosamine + NADH + H+ (R03191, EC 1.3.1.98). Catalysed by UDP-N-acetylmuramate dehydrogenase: BH0598.
  UDP-N-acetyl-3-(1-carboxyvinyl)-D-glucosamine => UDP-N-acetylmuramate. UDP-N-acetylmuramate + NADP+ <=> UDP-N-acetyl-3-(1-carboxyvinyl)-D-glucosamine + NADPH + H+ (R03192, EC 1.3.1.98). Catalysed by UDP-N-acetylmuramate dehydrogenase: BH0598.
  UDP-glucuronate <=> UDP-D-galacturonate (R01385, EC 5.1.3.6). Catalysed by UDP-glucuronate 4-epimerase: BH0444.
  alpha-D-Glucose 6-phosphate <=> D-Fructose 6-phosphate (R13199, EC 5.3.1.9). Catalysed by glucose-6-phosphate isomerase: BH0730.

Name of this pathway: Biosynthesis of nucleotide sugars - Borrelia hermsii DAH
KEGG pathway bhr01250
Class: Pathway map
